Thermus_thermophilus_HB8_SEED_model (yw595/SEED): Butanol Biosynthesis
Organism: Thermus thermophilus HB8
3 reactions and 11 genes.

1. (S)-3-Hydroxybutanoyl-CoA:NADP+ oxidoreductase, EC 1.1.1.157
   NADP + (S)-3-Hydroxybutyryl-CoA <=> NADPH + H+ + Acetoacetyl-CoA  (cytosol)
   Genes: peg.1491

2. (S)-3-Hydroxybutanoyl-CoA hydro-lyase, EC 4.2.1.17
   (S)-3-Hydroxybutyryl-CoA <=> H2O + Crotonyl-CoA  (cytosol)
   Genes: (peg.1745) or (peg.249) or (peg.321) or (peg.707)

3. Butanoyl-CoA:(acceptor) 2,3-oxidoreductase, EC 1.3.1.44
   NADH + H+ + Crotonyl-CoA => NAD + Butyryl-CoA  (cytosol)
   Genes: (peg.1342) or (peg.1594) or (peg.1616) or (peg.2002) or (peg.2009) or (peg.976)